# Folate transport and metabolism - Streptococcus pneumoniae Hungary19A 6 (serotype 19A)
KEGG pathway spv04981
Organism: Streptococcus pneumoniae Hungary19A 6 (serotype 19A) (Prokaryotes > Bacteria > Bacilli > Streptococcus)
Projected from a reference pathway through KEGG orthologs, so not all of it need apply to this organism.
Class: Organismal Systems > Digestive system

## Genes
SPH_2283: 5-formyltetrahydrofolate cyclo-ligase [K01934; EC 6.3.3.2]
folA (SPH_1685): dihydrofolate reductase [K00287; EC 1.5.1.3]
glyA (SPH_1127): serine hydroxymethyltransferase [K00600; EC 2.1.2.1]
thyA (SPH_0764): thymidylate synthase [K00560; EC 2.1.1.45]
